A KEGG organism pathway
Organism: Gordonia sp. YC-JH1 (Prokaryotes > Bacteria > Actinomycetota > Gordonia)
Derived from the reference map by orthology, which does not show that the pathway is active here.

Reaction sequence 1
1. Propanoyl-CoA => (S)-Methylmalonyl-CoA. ATP + Propanoyl-CoA + HCO3- <=> ADP + Orthophosphate + (S)-Methylmalonyl-CoA (R01859, EC 6.4.1.3). Catalysed by acetyl-CoA/propionyl-CoA/long-chain acyl-CoA carboxylase, biotin carboxylase, biotin carboxyl carrier protein: CXX93_15820; acetyl-CoA/propionyl-CoA carboxylase carboxyl transferase subunit: CXX93_10310; propionyl-CoA/long-chain acyl-CoA carboxylase carboxyl transferase subunit: CXX93_15785; acyl-CoA carboxylase epsilon subunit: CXX93_15790.
2. (S)-Methylmalonyl-CoA <=> (R)-Methylmalonyl-CoA. (R)-Methylmalonyl-CoA <=> (S)-Methylmalonyl-CoA (R02765, EC 5.1.99.1). Catalysed by methylmalonyl-CoA/ethylmalonyl-CoA epimerase: mce (CXX93_15305).
3. (R)-Methylmalonyl-CoA <=> Succinyl-CoA (R00833, EC 5.4.99.2). Catalysed by methylmalonyl-CoA mutase: CXX93_12660, CXX93_12665.

Reaction sequence 2 (genes listed for only part of it)
1. L-Leucine <=> 4-Methyl-2-oxopentanoate. L-Leucine + 2-Oxoglutarate <=> 4-Methyl-2-oxopentanoate + L-Glutamate (R01090, EC 2.6.1.42). Catalysed by branched-chain amino acid aminotransferase: CXX93_10595.
2. 4-Methyl-2-oxopentanoate + Enzyme N6-(lipoyl)lysine => [Dihydrolipoyllysine-residue (2-methylpropanoyl)transferase] S-(3-methylbutanoyl)dihydrolipoyllysine. 4-Methyl-2-oxopentanoate + Thiamin diphosphate <=> 3-Methyl-1-hydroxybutyl-ThPP + CO2 (R07601, EC 1.2.4.4). Catalysed by 2-oxoisovalerate dehydrogenase E1 component subunit alpha: pdhA (CXX93_02385); 2-oxoisovalerate dehydrogenase E1 component subunit beta: CXX93_02380. Then: 3-Methyl-1-hydroxybutyl-ThPP + Enzyme N6-(lipoyl)lysine <=> [Dihydrolipoyllysine-residue (2-methylpropanoyl)transferase] S-(3-methylbutanoyl)dihydrolipoyllysine + Thiamin diphosphate (R07602, EC 1.2.4.4). Catalysed by 2-oxoisovalerate dehydrogenase E1 component subunit alpha: pdhA; 2-oxoisovalerate dehydrogenase E1 component subunit beta: CXX93_02380.
3. [Dihydrolipoyllysine-residue (2-methylpropanoyl)transferase] S-(3-methylbutanoyl)dihydrolipoyllysine => 3-Methylbutanoyl-CoA + Enzyme N6-(dihydrolipoyl)lysine. 3-Methylbutanoyl-CoA + Enzyme N6-(dihydrolipoyl)lysine <=> CoA + [Dihydrolipoyllysine-residue (2-methylpropanoyl)transferase] S-(3-methylbutanoyl)dihydrolipoyllysine (R04097, EC 2.3.1.168). Catalysed by 2-oxoisovalerate dehydrogenase E2 component (dihydrolipoyl transacylase): CXX93_02375.
4. Enzyme N6-(dihydrolipoyl)lysine => Enzyme N6-(lipoyl)lysine. Enzyme N6-(dihydrolipoyl)lysine + NAD+ <=> Enzyme N6-(lipoyl)lysine + NADH + H+ (R07618, EC 1.8.1.4). Catalysed by dihydrolipoyl dehydrogenase: lpdA (CXX93_00670).
5. From the product of step 3: 3-Methylbutanoyl-CoA => 3-Methylcrotonyl-CoA. 3-Methylbutanoyl-CoA + FAD <=> 3-Methylcrotonyl-CoA + FADH2 (R04095, EC 1.3.8.7). Catalysed by acyl-CoA dehydrogenase: CXX93_01675, CXX93_01910, CXX93_03155, CXX93_03975, CXX93_07855, CXX93_13630, CXX93_18510.
6. 3-Methylcrotonyl-CoA => 3-Methylglutaconyl-CoA. ATP + 3-Methylcrotonyl-CoA + HCO3- <=> ADP + Orthophosphate + 3-Methylglutaconyl-CoA (R04138, EC 6.4.1.4). Catalysed by 3-methylcrotonyl-CoA carboxylase alpha subunit: CXX93_17940; 3-methylcrotonyl-CoA carboxylase beta subunit: CXX93_17945.
7. 3-Methylglutaconyl-CoA <=> (S)-3-Hydroxy-3-methylglutaryl-CoA. Reaction R02085. No gene is listed for this step.
8. (S)-3-Hydroxy-3-methylglutaryl-CoA => Acetoacetate. (S)-3-Hydroxy-3-methylglutaryl-CoA <=> Acetyl-CoA + Acetoacetate (R01360, EC 4.1.3.4). Catalysed by hydroxymethylglutaryl-CoA lyase: CXX93_13965.

Further reactions
- 3-Methyl-2-oxobutanoic acid + Thiamin diphosphate => 2-Methyl-1-hydroxypropyl-ThPP. 3-Methyl-2-oxobutanoic acid + Thiamin diphosphate <=> 2-Methyl-1-hydroxypropyl-ThPP + CO2 (R07599, EC 1.2.4.4). Catalysed by 2-oxoisovalerate dehydrogenase E1 component subunit alpha: pdhA; 2-oxoisovalerate dehydrogenase E1 component subunit beta: CXX93_02380.
- 2-Methyl-1-hydroxypropyl-ThPP + Enzyme N6-(lipoyl)lysine <=> [Dihydrolipoyllysine-residue (2-methylpropanoyl)transferase] S-(2-methylpropanoyl)dihydrolipoyllysine + Thiamin diphosphate (R07600, EC 1.2.4.4). Catalysed by 2-oxoisovalerate dehydrogenase E1 component subunit alpha: pdhA; 2-oxoisovalerate dehydrogenase E1 component subunit beta: CXX93_02380.
- (S)-3-Methyl-2-oxopentanoic acid + Thiamin diphosphate => 2-Methyl-1-hydroxybutyl-ThPP. (S)-3-Methyl-2-oxopentanoic acid + Thiamin diphosphate <=> 2-Methyl-1-hydroxybutyl-ThPP + CO2 (R07603, EC 1.2.4.4). Catalysed by 2-oxoisovalerate dehydrogenase E1 component subunit alpha: pdhA; 2-oxoisovalerate dehydrogenase E1 component subunit beta: CXX93_02380.
- Enzyme N6-(lipoyl)lysine + 2-Methyl-1-hydroxybutyl-ThPP => [Dihydrolipoyllysine-residue (2-methylpropanoyl)transferase] S-(2-methylbutanoyl)dihydrolipoyllysine + Thiamin diphosphate. 2-Methyl-1-hydroxybutyl-ThPP + Enzyme N6-(lipoyl)lysine <=> [Dihydrolipoyllysine-residue (2-methylpropanoyl)transferase] S-(2-methylbutanoyl)dihydrolipoyllysine + Thiamin diphosphate (R07604, EC 1.2.4.4). Catalysed by 2-oxoisovalerate dehydrogenase E1 component subunit alpha: pdhA; 2-oxoisovalerate dehydrogenase E1 component subunit beta: CXX93_02380.
- [Dihydrolipoyllysine-residue (2-methylpropanoyl)transferase] S-(2-methylbutanoyl)dihydrolipoyllysine => (S)-2-Methylbutanoyl-CoA + Enzyme N6-(dihydrolipoyl)lysine. (S)-2-Methylbutanoyl-CoA + Enzyme N6-(dihydrolipoyl)lysine <=> CoA + [Dihydrolipoyllysine-residue (2-methylpropanoyl)transferase] S-(2-methylbutanoyl)dihydrolipoyllysine (R03174, EC 2.3.1.168). Catalysed by 2-oxoisovalerate dehydrogenase E2 component (dihydrolipoyl transacylase): CXX93_02375.
- (S)-2-Methylbutanoyl-CoA => 2-Methylbut-2-enoyl-CoA. (S)-2-Methylbutanoyl-CoA + Acceptor <=> 2-Methylbut-2-enoyl-CoA + Reduced acceptor (R03172, EC 1.3.8.5, 1.3.8.7). Catalysed by acyl-CoA dehydrogenase: CXX93_01675, CXX93_01910, CXX93_03155, CXX93_03975, CXX93_07855, CXX93_13630, CXX93_18510; short-chain 2-methylacyl-CoA dehydrogenase: CXX93_17935.
- 2-Methylbut-2-enoyl-CoA => (2S,3S)-3-Hydroxy-2-methylbutanoyl-CoA. (2S,3S)-3-Hydroxy-2-methylbutanoyl-CoA <=> 2-Methylbut-2-enoyl-CoA + H2O (R04204, EC 4.2.1.17). Catalysed by enoyl-CoA hydratase: CXX93_08625, CXX93_18950; 3-hydroxyacyl-CoA dehydrogenase / enoyl-CoA hydratase / 3-hydroxybutyryl-CoA epimerase: CXX93_04015.
- (2S,3S)-3-Hydroxy-2-methylbutanoyl-CoA <=> 2-Methylacetoacetyl-CoA. (2S,3S)-3-Hydroxy-2-methylbutanoyl-CoA + NAD+ <=> 2-Methylacetoacetyl-CoA + NADH + H+ (R04203, EC 1.1.1.35). Catalysed by 3-hydroxyacyl-CoA dehydrogenase / enoyl-CoA hydratase / 3-hydroxybutyryl-CoA epimerase: CXX93_04015.
- 2-Methylacetoacetyl-CoA => Propanoyl-CoA + Acetyl-CoA. Propanoyl-CoA + Acetyl-CoA <=> CoA + 2-Methylacetoacetyl-CoA (R00927, EC 2.3.1.16). Catalysed by acetyl-CoA acyltransferase: CXX93_00540, CXX93_14790.
- Acetyl-CoA <=> Acetoacetyl-CoA. 2 Acetyl-CoA <=> CoA + Acetoacetyl-CoA (R00238, EC 2.3.1.16, 2.3.1.9). Catalysed by acetyl-CoA C-acetyltransferase: CXX93_00540, CXX93_00515, CXX93_00975, CXX93_01165, CXX93_01360, CXX93_03620, CXX93_04010, CXX93_08325, CXX93_15010, CXX93_15300, CXX93_16735; acetyl-CoA acyltransferase: CXX93_00540, CXX93_14790.
- [Dihydrolipoyllysine-residue (2-methylpropanoyl)transferase] S-(2-methylpropanoyl)dihydrolipoyllysine => 2-Methylpropanoyl-CoA + Enzyme N6-(dihydrolipoyl)lysine. 2-Methylpropanoyl-CoA + Enzyme N6-(dihydrolipoyl)lysine <=> CoA + [Dihydrolipoyllysine-residue (2-methylpropanoyl)transferase] S-(2-methylpropanoyl)dihydrolipoyllysine (R02662, EC 2.3.1.168). Catalysed by 2-oxoisovalerate dehydrogenase E2 component (dihydrolipoyl transacylase): CXX93_02375.
- 2-Methylpropanoyl-CoA => 2-Methylprop-2-enoyl-CoA. 2-Methylpropanoyl-CoA + Acceptor <=> 2-Methylprop-2-enoyl-CoA + Reduced acceptor (R02661, EC 1.3.8.5, 1.3.8.7). Catalysed by acyl-CoA dehydrogenase: CXX93_01675, CXX93_01910, CXX93_03155, CXX93_03975, CXX93_07855, CXX93_13630, CXX93_18510; short-chain 2-methylacyl-CoA dehydrogenase: CXX93_17935.
- 2-Methylprop-2-enoyl-CoA => (S)-3-Hydroxyisobutyryl-CoA. 2-Methylprop-2-enoyl-CoA + H2O <=> (S)-3-Hydroxyisobutyryl-CoA (R04224, EC 4.2.1.17). Catalysed by enoyl-CoA hydratase: CXX93_08625, CXX93_18950; 3-hydroxyacyl-CoA dehydrogenase / enoyl-CoA hydratase / 3-hydroxybutyryl-CoA epimerase: CXX93_04015.
- (S)-3-Hydroxyisobutyrate <=> (S)-Methylmalonate semialdehyde. (S)-3-Hydroxyisobutyrate + NAD+ <=> (S)-Methylmalonate semialdehyde + NADH + H+ (R05066, EC 1.1.1.31). Catalysed by 3-hydroxyisobutyrate dehydrogenase: mmsB (CXX93_08310).
- (S)-Methylmalonate semialdehyde => Methylmalonate. (S)-Methylmalonate semialdehyde + NAD+ + H2O <=> Methylmalonate + NADH + H+ (R03869, EC 1.2.1.3). Catalysed by aldehyde dehydrogenase (NAD+): CXX93_00355, CXX93_01615, CXX93_18570.
- 3-Methylcrotonyl-CoA <=> 3-Hydroxyisovaleryl-CoA. 3-Hydroxyisovaleryl-CoA <=> 3-Methylcrotonyl-CoA + H2O (R04137, EC 4.2.1.17). Catalysed by enoyl-CoA hydratase: CXX93_08625, CXX93_18950; 3-hydroxyacyl-CoA dehydrogenase / enoyl-CoA hydratase / 3-hydroxybutyryl-CoA epimerase: CXX93_04015.
- Acetoacetate => Acetoacetyl-CoA. ATP + Acetoacetate + CoA <=> AMP + Diphosphate + Acetoacetyl-CoA (R01357, EC 6.2.1.16). Catalysed by acetoacetyl-CoA synthetase: CXX93_17915.
- L-Valine <=> 3-Methyl-2-oxobutanoic acid. L-Valine + 2-Oxoglutarate <=> 3-Methyl-2-oxobutanoic acid + L-Glutamate (R01214, EC 2.6.1.42). Catalysed by branched-chain amino acid aminotransferase: CXX93_10595.
- L-Valine <=> 3-Methyl-2-oxobutanoic acid. L-Valine + H2O + NAD+ <=> 3-Methyl-2-oxobutanoic acid + Ammonia + NADH + H+ (R01434, EC 1.4.1.23). Catalysed by valine dehydrogenase (NAD+): CXX93_04170.
- 2-Methyl-3-oxopropanoate => Propanoyl-CoA. 2-Methyl-3-oxopropanoate + CoA + NAD+ <=> Propanoyl-CoA + CO2 + NADH + H+ (R00922, EC 1.2.1.27). Catalysed by malonate-semialdehyde dehydrogenase (acetylating) / methylmalonate-semialdehyde dehydrogenase: mmsA (CXX93_02900), mmsA (CXX93_08320).
- L-Isoleucine <=> (S)-3-Methyl-2-oxopentanoic acid. L-Isoleucine + 2-Oxoglutarate <=> (S)-3-Methyl-2-oxopentanoic acid + L-Glutamate (R02199, EC 2.6.1.42). Catalysed by branched-chain amino acid aminotransferase: CXX93_10595.

This pathway is Valine, leucine and isoleucine degradation - Gordonia sp. YC-JH1.
KEGG pathway goc00280
Class: Metabolism > Amino acid metabolism

Modules complete in this genome
- Propanoyl-CoA metabolism, propanoyl-CoA => succinyl-CoA (M00741)
